One subsystem of AGORA2 Ruminiclostridium thermocellum DSM 1313, a genome-scale metabolic model of Ruminiclostridium thermocellum DSM 1313, version 2.01: 6 reactions and 5 genes.

- dCMP + H2O + H+ <=> dUMP + Ammonium in the cytosol. DCMP Deaminase (EC 3.5.4.12), encoded by CLO1313_RS00960. Rhea 22927; KEGG R01663; MetaNetX MNXR97185.
- Deoxycytidine + H2O + H+ => Deoxyuridine + Ammonium in the cytosol. Deoxycytidine Deaminase (EC 3.5.4.5), encoded by CLO1313_RS11915 or CLO1313_RS05815. Rhea 13436; KEGG R02485; MetaNetX MNXR97207.
- dUTP + H2O => dUMP + H+ + Diphosphate in the cytosol. DUTP Diphosphatase (EC 3.6.1.-, 3.6.1.23, 3.6.1.9), encoded by CLO1313_RS13935. Rhea 10251; KEGG R02100; MetaNetX MNXR97822.
- Cytidine + H2O + H+ => Ammonium + Uridine in the cytosol. Cytidine Deaminase (EC 3.5.4.5), encoded by CLO1313_RS05815 or CLO1313_RS11915. Rhea 16072; KEGG R01878; MetaNetX MNXR97039.
- phosphate + Uridine <=> alpha-D-Ribose 1-phosphate + uracil in the cytosol. Pyrimidine-Nucleoside Phosphorylase (Uracil) (EC 2.4.2.2, 2.4.2.3), encoded by CLO1313_RS07795. Rhea 24391; KEGG R01876; MetaNetX MNXR103377.
- cytosine + alpha-D-Ribose 1-phosphate <=> Cytidine + phosphate in the cytosol. pyrimidine nucleoside phosphorylase cytosine (EC 2.4.2.2), encoded by CLO1313_RS07795. MetaNetX MNXR4547.

Subsystem: Pyrimidine catabolism